Biosynthesis of various other secondary metabolites - Aeromonas hydrophila subsp. hydrophila ATCC 7966
KEGG pathway aha00997
Organism: Aeromonas hydrophila subsp. hydrophila ATCC 7966 (Prokaryotes > Bacteria > other Gammaproteobacteria > Aeromonas)
The steps and any description are KEGG's general ones. This genome's genes are matched to them by orthology.
Class: Metabolism > Biosynthesis of other secondary metabolites

Paerucumarin biosynthesis, tyrosine => paerucumarin (module M01068, partly present):
Step 1: L-Tyrosine => (2S)-3-(4-Hydroxyphenyl)-2-isocyanopropanoate. L-Tyrosine + D-Ribulose 5-phosphate <=> (2S)-3-(4-Hydroxyphenyl)-2-isocyanopropanoate + Hydroxyacetone + Formaldehyde + Orthophosphate + H2O (R12150, EC 4.1.99.24). Catalysed by L-tyrosine isonitrile synthase: AHA_3282.
Step 2: (2S)-3-(4-Hydroxyphenyl)-2-isocyanopropanoate => (2E)-3-(4-Hydroxyphenyl)-2-isocyanoprop-2-enoate. (2S)-3-(4-Hydroxyphenyl)-2-isocyanopropanoate + 2-Oxoglutarate + Oxygen <=> (2E)-3-(4-Hydroxyphenyl)-2-isocyanoprop-2-enoate + Succinate + CO2 + H2O (R12081, EC 1.14.20.9). Catalysed by L-tyrosine isonitrile desaturase/decarboxylase: AHA_3281.
Step 3: (2E)-3-(4-Hydroxyphenyl)-2-isocyanoprop-2-enoate => Paerucumarin. Reaction R12884. No gene is listed for this step.
